One subsystem of AAA044N04Balanced (celawson87/reverseEcology), a genome-scale metabolic model of an organism or community that the file does not name: 19 reactions and 5 genes.

- ATP [cytoplasm] + H2O [cytoplasm] + met-L-ala-L [extracellular] → ADP [cytoplasm] + H+ [cytoplasm] + met-L-ala-L [cytoplasm] + Phosphate [cytoplasm]. Dipeptide transport via ABC system (met-ala) (EC 3.A.1.5.-), encoded by (kb|g.236173.CDS.189 or kb|g.236173.CDS.144) or kb|g.236173.CDS.148 or (kb|g.236173.CDS.146 or kb|g.236173.CDS.191).
- ATP [cytoplasm] + H2O [cytoplasm] + Ala-Leu [extracellular] → ADP [cytoplasm] + H+ [cytoplasm] + Phosphate [cytoplasm] + Ala-Leu [cytoplasm]. Dipeptide transport via ABC system (ala-leu) (EC 3.6.3.23, 3.A.1.5.-), encoded by (kb|g.236173.CDS.189 or kb|g.236173.CDS.144) or kb|g.236173.CDS.148 or (kb|g.236173.CDS.146 or kb|g.236173.CDS.191).
- ATP [cytoplasm] + H2O [cytoplasm] + Gly-Cys [extracellular] → ADP [cytoplasm] + H+ [cytoplasm] + Phosphate [cytoplasm] + Gly-Cys [cytoplasm]. Gly-Cys ABC transporters (EC 3.A.1.5.-), encoded by (kb|g.236173.CDS.189 or kb|g.236173.CDS.144) or kb|g.236173.CDS.148 or (kb|g.236173.CDS.146 or kb|g.236173.CDS.191).
- ATP [cytoplasm] + H2O [cytoplasm] + Gly-Tyr [extracellular] → ADP [cytoplasm] + H+ [cytoplasm] + Phosphate [cytoplasm] + Gly-Tyr [cytoplasm]. Gly-Try ABC transporters (EC 3.A.1.5.-), encoded by (kb|g.236173.CDS.189 or kb|g.236173.CDS.144) or kb|g.236173.CDS.148 or (kb|g.236173.CDS.146 or kb|g.236173.CDS.191).
- ATP [cytoplasm] + H2O [cytoplasm] + Cys-Gly [extracellular] → ADP [cytoplasm] + H+ [cytoplasm] + Phosphate [cytoplasm] + Cys-Gly [cytoplasm]. Dipeptide transport via ABC system (cgly) (EC 3.6.3.23, 3.A.1.5.-), encoded by (kb|g.236173.CDS.189 or kb|g.236173.CDS.144) or kb|g.236173.CDS.148 or (kb|g.236173.CDS.146 or kb|g.236173.CDS.191).
- ATP [cytoplasm] + H2O [cytoplasm] + ala-L-glu-L [extracellular] → ADP [cytoplasm] + H+ [cytoplasm] + Phosphate [cytoplasm] + ala-L-glu-L [cytoplasm]. Dipeptide transport via ABC system (ala-glu) (EC 3.A.1.5.-), encoded by (kb|g.236173.CDS.189 or kb|g.236173.CDS.144) or kb|g.236173.CDS.148 or (kb|g.236173.CDS.146 or kb|g.236173.CDS.191).
- ATP [cytoplasm] + H2O [cytoplasm] + gly-asp-L [extracellular] → ADP [cytoplasm] + H+ [cytoplasm] + Phosphate [cytoplasm] + gly-asp-L [cytoplasm]. Dipeptide transport via ABC system (gly-asp) (EC 3.6.3.23), encoded by (kb|g.236173.CDS.189 or kb|g.236173.CDS.144) or kb|g.236173.CDS.148 or (kb|g.236173.CDS.146 or kb|g.236173.CDS.191).
- ATP [cytoplasm] + H2O [cytoplasm] + Ala-His [extracellular] → ADP [cytoplasm] + H+ [cytoplasm] + Phosphate [cytoplasm] + Ala-His [cytoplasm]. Dipeptide transport via ABC system (ala-his) (EC 3.6.3.23, 3.A.1.5.-), encoded by (kb|g.236173.CDS.189 or kb|g.236173.CDS.144) or kb|g.236173.CDS.148 or (kb|g.236173.CDS.146 or kb|g.236173.CDS.191).
- ATP [cytoplasm] + H2O [cytoplasm] + Gly-Leu [extracellular] → ADP [cytoplasm] + H+ [cytoplasm] + Phosphate [cytoplasm] + Gly-Leu [cytoplasm]. Gly-Leu ABC transporters (EC 3.A.1.5.-), encoded by (kb|g.236173.CDS.189 or kb|g.236173.CDS.144) or kb|g.236173.CDS.148 or (kb|g.236173.CDS.146 or kb|g.236173.CDS.191).
- ATP [cytoplasm] + H2O [cytoplasm] + ala-L-asp-L [extracellular] → ADP [cytoplasm] + H+ [cytoplasm] + Phosphate [cytoplasm] + ala-L-asp-L [cytoplasm]. Dipeptide transport via ABC system (ala-asp) (EC 3.6.3.23, 3.A.1.5.-), encoded by (kb|g.236173.CDS.189 or kb|g.236173.CDS.144) or kb|g.236173.CDS.148 or (kb|g.236173.CDS.146 or kb|g.236173.CDS.191).
- ATP [cytoplasm] + H2O [cytoplasm] + Ala-Gln [extracellular] → ADP [cytoplasm] + H+ [cytoplasm] + Phosphate [cytoplasm] + Ala-Gln [cytoplasm]. Dipeptide transport via ABC system (ala-gln) (EC 3.6.3.23, 3.A.1.5.-), encoded by (kb|g.236173.CDS.189 or kb|g.236173.CDS.144) or kb|g.236173.CDS.148 or (kb|g.236173.CDS.146 or kb|g.236173.CDS.191).
- ATP [cytoplasm] + H2O [cytoplasm] + gly-glu-L [extracellular] → ADP [cytoplasm] + H+ [cytoplasm] + Phosphate [cytoplasm] + gly-glu-L [cytoplasm]. Dipeptide transport via ABC system (gly-glu), encoded by (kb|g.236173.CDS.189 or kb|g.236173.CDS.144) or kb|g.236173.CDS.148 or (kb|g.236173.CDS.146 or kb|g.236173.CDS.191).
- ATP [cytoplasm] + H2O [cytoplasm] + Gly-Gln [extracellular] → ADP [cytoplasm] + H+ [cytoplasm] + Phosphate [cytoplasm] + Gly-Gln [cytoplasm]. Dipeptide transport via ABC system (gly-gln) (EC 3.6.3.23, 3.A.1.5.-), encoded by (kb|g.236173.CDS.189 or kb|g.236173.CDS.144) or kb|g.236173.CDS.148 or (kb|g.236173.CDS.146 or kb|g.236173.CDS.191).
- ATP [cytoplasm] + H2O [cytoplasm] + gly-asn-L [extracellular] → ADP [cytoplasm] + H+ [cytoplasm] + Phosphate [cytoplasm] + gly-asn-L [cytoplasm]. Dipeptide transport via ABC system (gly-asn) (EC 3.A.1.5.-), encoded by (kb|g.236173.CDS.189 or kb|g.236173.CDS.144) or kb|g.236173.CDS.148 or (kb|g.236173.CDS.146 or kb|g.236173.CDS.191).
- ATP [cytoplasm] + H2O [cytoplasm] + L-alanylglycine [extracellular] → ADP [cytoplasm] + H+ [cytoplasm] + Phosphate [cytoplasm] + L-alanylglycine [cytoplasm]. Dipeptide transport via ABC system (ala-gly) (EC 3.6.3.23, 3.A.1.5.-), encoded by (kb|g.236173.CDS.189 or kb|g.236173.CDS.144) or kb|g.236173.CDS.148 or (kb|g.236173.CDS.146 or kb|g.236173.CDS.191).
- ATP [cytoplasm] + H2O [cytoplasm] + Gly-Met [extracellular] → ADP [cytoplasm] + H+ [cytoplasm] + Phosphate [cytoplasm] + Gly-Met [cytoplasm]. Dipeptide transport via ABC system (gly-met) (EC 3.6.3.23, 3.A.1.5.-), encoded by (kb|g.236173.CDS.189 or kb|g.236173.CDS.144) or kb|g.236173.CDS.148 or (kb|g.236173.CDS.146 or kb|g.236173.CDS.191).
- ATP [cytoplasm] + H2O [cytoplasm] + Gly-Phe [extracellular] → ADP [cytoplasm] + H+ [cytoplasm] + Phosphate [cytoplasm] + Gly-Phe [cytoplasm]. Gly-Phe ABC transporters (EC 3.A.1.5.-), encoded by (kb|g.236173.CDS.189 or kb|g.236173.CDS.144) or kb|g.236173.CDS.148 or (kb|g.236173.CDS.146 or kb|g.236173.CDS.191).
- ATP [cytoplasm] + H2O [cytoplasm] + ala-L-Thr-L [extracellular] → ADP [cytoplasm] + H+ [cytoplasm] + ala-L-Thr-L [cytoplasm] + Phosphate [cytoplasm]. Dipeptide transport via ABC system (ala-thr) (EC 3.A.1.5.-), encoded by (kb|g.236173.CDS.189 or kb|g.236173.CDS.144) or kb|g.236173.CDS.148 or (kb|g.236173.CDS.146 or kb|g.236173.CDS.191).
- ATP [cytoplasm] + H2O [cytoplasm] + gly-pro-L [extracellular] → ADP [cytoplasm] + H+ [cytoplasm] + Phosphate [cytoplasm] + gly-pro-L [cytoplasm]. Dipeptide transport via ABC system (gly-pro-L) (EC 3.A.1.5.-), encoded by (kb|g.236173.CDS.189 or kb|g.236173.CDS.144) or kb|g.236173.CDS.148 or (kb|g.236173.CDS.146 or kb|g.236173.CDS.191).

Subsystem: ABC transporter dipeptide (TC 3.A.1.5.2)